Lactobacillus sp. UMNPBX10 (Tjmoutinho/Lactobacillus): Butanoate metabolism
Organism: Lactobacillus sp. UMNPBX10
3 reactions and 2 genes.
The model file names no subsystems; reactions are grouped by the subsystem or pathway that their identifiers have in BiGG, VMH, KEGG or MetaCyc, so a group may be only a fragment of its pathway.

1. (R,R)-Butane-2,3-diol:NAD+ oxidoreductase, EC 1.1.1.4
   NAD + BDOH ⇌ NADH + H+ + ACTN  (cytosol)
   Genes: 2042037_._3_._peg_._1472

2. (R)-Acetoin racemase, EC 5.1.2.4
   ACTN ⇌ (S)-Acetoin  (cytosol)
   Genes: 2042037_._3_._peg_._2068

3. Acetoin:NAD+ oxidoreductase, EC 1.1.1.-, 1.1.1.304, 1.1.1.5
   NAD + ACTN ⇌ NADH + H+ + DTYL  (cytosol)
   Genes: 2042037_._3_._peg_._1472